AGORA 1.03 Prevotella salivae DSM 15606: genome-scale metabolic model of Prevotella salivae DSM 15606
AGORA reconstructs the metabolism of human gut microbes semi-automatically (Magnusdottir et al. 2017, PMID 27893703).

The model has 898 reactions, 845 metabolites and 511 genes. Metabolites by compartment: cytosol 752, extracellular space 93.

Subsystems (reactions, genes):
- Fatty acid synthesis: 117, 16
- Exchange/demand reaction: 101, 103
- Transport, extracellular: 93, 29
- Glycerophospholipid metabolism: 87, 14
- Nucleotide interconversion: 60, 24
- Glycolysis/gluconeogenesis: 23, 16
- Folate metabolism: 21, 13
- Peptide metabolism: 18, 4
- Valine, leucine, and isoleucine metabolism: 17, 6
- Pyrimidine synthesis: 15, 16
- Cell wall biosynthesis: 15, 15
- Methionine and cysteine metabolism: 14, 12
- Pentose phosphate pathway: 14, 10
- Citric acid cycle: 14, 15
- Pentose and glucuronate interconversions: 13, 13
- Vitamin B12 metabolism: 13, 8
- Glycine, serine, alanine, and threonine metabolism: 13, 16
- Vitamin B2 metabolism: 13, 13
- Purine synthesis: 12, 9
- Starch and sucrose metabolism: 12, 12
- Purine catabolism: 11, 7
- Lipopolysaccharide biosynthesis: 11, 10
- Phenylalanine metabolism: 11, 10
- Aminosugar metabolism: 10, 15
- CoA synthesis: 10, 7
- Reactions with no subsystem: 10, 23
- Terpenoid backbone biosynthesis: 10, 7
- NAD metabolism: 10, 10
- Vitamin B6 metabolism: 9, 7
- Arginine and proline metabolism: 9, 10
- Alanine and aspartate metabolism: 9, 13
- Ubiquinone and other terpenoid-quinone biosynthesis: 9, 7
- Pyrimidine catabolism: 9, 8
- Lysine metabolism: 7, 6
- Fructose and mannose metabolism: 7, 8
- Pyruvate metabolism: 6, 7
- Glutamate metabolism: 5, 5
- Propanoate metabolism: 5, 3
- Nucleotide salvage pathway: 4, 3
- Plant polysaccharide degradation: 4, 3
- Galactose metabolism: 4, 8
- Thiamine metabolism: 4, 3
- Tyrosine metabolism: 4, 2
- Fatty acid oxidation: 3, 7
- Biotin metabolism: 3, 2
- Tryptophan metabolism: 3, 3
- Others: 3, 2
- Glutathione metabolism: 2, 5
- Nitrogen metabolism: 2, 4
- Heme synthesis: 2, 2
- Cholesterol metabolism: 2, 2
- Nucleotide sugar metabolism: 2, 2
- ROS detoxification: 2, 3
- Aminobenzoate degradation: 1, 2
- Tropane, piperidine and pyridine alkaloid biosynthesis: 1, 0
- beta-Alanine metabolism: 1, 1
- Urea cycle: 1, 0
- tRNA Charging: 1, 1
- Tetrahydrobiopterin metabolism: 1, 1
- Miscellaneous: 1, 1
- Histidine metabolism: 1, 1
- Glyoxylate and dicarboxylate metabolism: 1, 1
- Sulfur metabolism: 1, 1
- Unassigned: 1, 1

Biomass reaction biomass525: 0.0078094 acyl carrier protein + 0.092476 Peptidoglycan polymer (n subunits) + 0.50006 L-alanine + 0.0078094 S-Adenosyl-L-methionine + 0.28827 L-argininium(1+) + 0.23468 L-asparagine + 0.23468 L-aspartate(1-) + 40.1701 ATP + 0.0078094 calcium(2+) + 0.0078094 Chloride + 0.0078094 Coenzyme A + 0.0078094 Co2+ + 0.12988 CTP + 0.0078094 Cu2+ + 0.08898 L-cysteine + 0.011747 dATP + 0.011747 dCTP + 0.011747 dGTP + DNA replication + 0.011747 dTTP + 0.0078094 Flavin adenine dinucleotide oxidized + 0.0078094 Fe2+ + 0.0078094 Fe3+ + 0.25601 L-glutamine + 0.25601 L-glutamate(1-) + 0.5958 Glycine + 0.2091 GTP + 34.7965 Water + 0.092623 L-histidine + 0.28255 L-isoleucine + 0.0078094 potassium + 0.43866 L-leucine + 0.33355 L-lysinium(1+) + 0.14934 L-methionine + 0.0078094 magnesium + 0.0078094 Mn2+ + 0.0078094 Nicotinamide adenine dinucleotide + 0.0078094 Nicotinamide adenine dinucleotide phosphate + 0.18056 L-phenylalanine + 0.21543 L-proline + Protein biosynthesis + 0.0078094 Pyridoxal 5-phosphate + 0.0078094 Riboflavin + RNA transcription + 0.2097 L-serine + 0.0078094 sulfate + 0.24665 L-threonine + 0.055157 L-tryptophan + 0.13425 L-tyrosine + 0.092476 Undecaprenyl diphosphate + 0.14027 UTP + 0.4116 L-valine + 0.0078094 Zinc => 0.092476 Peptidoglycan polymer (n-1 subunits) + 40 ADP + 0.0078094 apoprotein + Produced biomass + 40 proton + 39.9922 hydrogenphosphate + 0.6024 Diphosphate